Cardiolipin Biosynthesis CL(13:0/i-16:0/i-19:0/a-25:0) (SMP0198208)

Organism: Homo sapiens
Category: Metabolite Pathway / Metabolic

Description:
Cardiolipin (CL) is an important component of the inner mitochondrial membrane where it constitutes about 20% of the total lipid composition. It is essential for the optimal function of numerous enzymes that are involved in mitochondrial energy metabolism (Wikipedia). Cardiolipin biosynthesis occurs mainly in the mitochondria, but there also exists an alternative synthesis route for CDP-diacylglycerol that takes place in the endoplasmic reticulum. This second route may supplement this pathway. All membrane-localized enzymes are coloured dark green in the image. First, dihydroxyacetone phosphate (or glycerone phosphate) from glycolysis is used by the cytosolic enzyme glycerol-3-phosphate dehydrogenase [NAD(+)] to synthesize sn-glycerol 3-phosphate. Second, the mitochondrial outer membrane enzyme glycerol-3-phosphate acyltransferase esterifies an acyl-group to the sn-1 position of sn-glycerol 3-phosphate to form 1-acyl-sn-glycerol 3-phosphate (lysophosphatidic acid or LPA). Third, the enzyme 1-acyl-sn-glycerol-3-phosphate acyltransferase converts LPA into phosphatidic acid (PA or 1,2-diacyl-sn-glycerol 3-phosphate) by esterifying an acyl-group to the sn-2 position of the glycerol backbone. PA is then transferred to the inner mitochondrial membrane to continue cardiolipin synthesis. Fourth, magnesium-dependent phosphatidate cytidylyltransferase catalyzes the conversion of PA into CDP-diacylglycerol. Fifth, CDP-diacylglycerol--glycerol-3-phosphate 3-phosphatidyltransferase synthesizes phosphatidylglycerophosphate (PGP). Sixth, phosphatidylglycerophosphatase and protein-tyrosine phosphatase dephosphorylates PGP to form phosphatidylglycerol (PG). Last, cardiolipin synthase catalyzes the synthesis of cardiolipin by transferring a phosphatidyl group from a second CDP-diacylglycerol to PG. It requires a divalent metal cation cofactor.

Reactions among these elements:
1. Dihydroxyacetone phosphate + NADH => Glycerol 3-phosphate + NAD; enzyme: Glycerol-3-phosphate dehydrogenase [NAD(+)], cytoplasmic (GPD1)

Proteins:
Glycerol-3-phosphate dehydrogenase [NAD(+)], cytoplasmic (GPD1, P21695); 1-Acyl-sn-glycerol-3-phosphate acyltransferase epsilon (AGPAT5, Q9NUQ2); Phosphatidate cytidylyltransferase 2 (CDS2, O95674); CDP-diacylglycerol--glycerol-3-phosphate 3-phosphatidyltransferase, mitochondrial (PGS1, Q32NB8); Phosphatidylglycerophosphatase and protein-tyrosine phosphatase 1 (PTPMT1, Q8WUK0); Cardiolipin synthase (CRLS1, Q9UJA2); Glycerol-3-phosphate acyltransferase

Genes in the diagram:
GPAM

Metabolites:
CDP-DG(i-19:0/a-25:0); Coenzyme A; Cytidine monophosphate; Cytidine triphosphate; Dihydroxyacetone phosphate; Glycerol 3-phosphate; Hydrogen Ion; Isohexadecanoyl-CoA; NAD; NADH; PG(16:0/16:0); Phosphate; Pyrophosphate; Tridecanoyl-CoA; Water

References:
PMID 16678169, PMID 21173190, PMID 22409430, PMID 16460752, PMID 24549054, PMID 7772607, PMID 14702039, PMID 17974005